Synthesis and degradation of ketone bodies in an organism or community that the file does not name
Subsystem of GEM_ADVE_OB3b_pMMO_RA (junwony/OB3b_GEM), a genome-scale metabolic model of an organism or community that the file does not name. It holds 4 reactions and 4 genes.
The model file names no subsystems; reactions are grouped by the subsystem or pathway that their identifiers have in BiGG, VMH, KEGG or MetaCyc, so a group may be only a fragment of its pathway.

- NAD + (R)-3-Hydroxybutanoate → NADH + H+ + Acetoacetate in the cytosol. (R)-3-Hydroxybutanoate:NAD+ oxidoreductase (EC 1.1.1.30), encoded by ADVE02_v2_14456.
- HMG-CoA ⇌ Acetyl-CoA + Acetoacetate in the cytosol. (S)-3-hydroxy-3-methylglutaryl-CoA acetoacetate-lyase (acetyl-CoA-forming) (EC 4.1.3.4), encoded by ADVE02_v2_12413.
- H2O + Acetyl-CoA + Acetoacetyl-CoA → CoA + H+ + HMG-CoA in the cytosol. acetyl-CoA:acetoacetyl-CoA C-acetyltransferase (thioester-hydrolysing, carboxymethyl-forming) (EC 4.1.3.5, 2.3.3.10), encoded by ADVE02_v2_20089.
- Succinyl-CoA + Acetoacetate → Succinate + Acetoacetyl-CoA in the cytosol. (R)-3-Hydroxybutanoate:NAD+ oxidoreductase (EC 2.8.3.5), encoded by ADVE02_v2_11203. Closed in the default model.

Genes: ADVE02_v2_20089, ADVE02_v2_14456, ADVE02_v2_12413, ADVE02_v2_11203